AGORA2 Acinetobacter baumannii NIPH 60: Nucleotide interconversion
Organism: Acinetobacter baumannii NIPH 60
56 reactions and 30 genes.

- AMP + ATP <=> 2 ADP in the cytosol. Adenylate Kinase (EC 2.7.4.3), encoded by 1217647.3.2047_17.peg.
- AMP + triphosphate(5-) <=> ADP + Diphosphate in the cytosol. adenylate kinase (Inorganic triphosphate) (EC 2.7.4.3), encoded by F961_RS17225.
- AMP + GTP <=> ADP + GDP in the cytosol. Adentylate Kinase (GTP) (EC 2.7.4.10, 2.7.4.4), encoded by 1217647.3.2047_17.peg.
- ATP => 3,5-cyclic AMP(1-) + Diphosphate in the cytosol. Adenylate Cyclase (EC 4.6.1.1), encoded by (F961_RS14120 or F961_RS09745) or (F961_RS09745 or F961_RS14120).
- ADPribose + H2O => AMP + 2 H+ + alpha-D-Ribose 5-phosphate in the cytosol. ADPribose Diphosphatase (EC 3.6.1.13), encoded by F961_RS21195.
- L-aspartate + GTP + IMP => N6-(1,2-Dicarboxyethyl)-AMP + GDP + 2 H+ + phosphate in the cytosol. Adenylosuccinate Synthase (EC 6.3.4.4), encoded by 1217647.3.1842.peg.
- P(1),P(4)-bis(5-adenosyl) tetraphosphate(4-) + H2O => 2 ADP + 2 H+ in the cytosol. Ap4A hydrolase (EC 3.6.1.41), encoded by F961_RS04950.
- H2O + adenosine 3,5-bismonophosphate(4-) => AMP + phosphate in the cytosol. 3, 5-Bisphosphate Nucleotidase (EC 3.1.3.7, 3.1.3.97), encoded by F961_RS14170.
- ATP + CMP <=> ADP + CDP in the cytosol. Cytidylate Kinase (CMP) (EC 2.7.4.14, 2.7.4.25), encoded by F961_RS14285.
- AMP + CTP <=> ADP + CDP in the cytosol. adenylate kinase (CTP), encoded by 1217647.3.2047_17.peg.
- ATP + CDP <=> ADP + CTP in the cytosol. Nucleoside-Diphosphate Kinase (ATP:CDP) (EC 2.7.4.6), encoded by F961_RS19910.
- CTP + H2O + H+ => Ammonium + UTP in the cytosol. dCTP deaminase (EC 3.5.4.13), encoded by F961_RS18450.
- ATP + Ammonium + UTP => ADP + CTP + 2 H+ + phosphate in the cytosol. CTP Synthase (NH3) (EC 6.3.4.2), encoded by F961_RS12765.
- ATP + UDP <=> ADP + UTP in the cytosol. Nucleoside-Diphosphate Kinase (ATP:UDP) (EC 2.7.4.6), encoded by 1217647.3.2592_16.peg.
- AMP + UTP <=> ADP + UDP in the cytosol. Uridine triphosphate:AMP phosphotransferase (EC 2.7.4.10), encoded by 1217647.3.2047_17.peg.
- CDP + Reduced thioredoxin => dCDP + H2O + Oxidized thioredoxin in the cytosol. Ribonucleoside-Diphosphate Reductase (CDP) (EC 1.17.4.1), encoded by F961_RS18660 or F961_RS18650.
- AMP + dCTP <=> ADP + dCDP in the cytosol. adenylate kinase (dCTP), encoded by 1217647.3.2047_17.peg.
- ATP + dCMP <=> ADP + dCDP in the cytosol. Cytidylate Kinase (dCMP) (EC 2.7.4.13, 2.7.4.14, 2.7.4.25), encoded by F961_RS14285.
- ATP + dCDP <=> ADP + dCTP in the cytosol. Nucleoside-Diphosphate Kinase (ATP:dCDP) (EC 2.7.4.6), encoded by F961_RS19910.
- dCTP + H2O + H+ => dUTP + Ammonium in the cytosol. dCTP deaminase (EC 3.5.4.13), encoded by F961_RS18450.
- AMP + dUTP <=> ADP + dUDP in the cytosol. adenylate kinase (dUTP), encoded by 1217647.3.2047_17.peg.
- ATP + dUDP <=> ADP + dUTP in the cytosol. Nucleoside-Diphosphate Kinase (ATP:dUDP) (EC 2.7.4.6), encoded by F961_RS19910.
- ATP + dGMP <=> ADP + dGDP in the cytosol. Deoxyguanylate Kinase (dGMP:ATP) (EC 2.7.4.12, 2.7.4.13, 2.7.4.8), encoded by F961_RS07250.
- AMP + dGTP <=> ADP + dGDP in the cytosol. adenylate kinase (dGTP), encoded by 1217647.3.2047_17.peg.
- ATP + dGDP <=> ADP + dGTP in the cytosol. Nucleoside-Diphosphate Kinase (ATP:dGDP) (EC 2.7.4.6), encoded by F961_RS19910.
- Deoxyuridine + phosphate <=> 2-Deoxy-D-ribose 1-phosphate + uracil in the cytosol. Deoxyuridine Phosphorylase (EC 2.4.2.1, 2.4.2.2, 2.4.2.3, 2.4.2.4), encoded by F961_RS08565.
- H2O + Hypoxanthine + NAD+ => H+ + NADH + Xanthine in the cytosol. hypoxanthine dehydrogenase (EC 1.17.1.4), encoded by F961_RS10230 or F961_RS10225 or F961_RS10225.
- phosphate + xanthosine <=> alpha-D-Ribose 1-phosphate + Xanthine in the cytosol. Purine-Nucleoside Phosphorylase (Xanthosine) (EC 2.4.2.-, 2.4.2.1), encoded by F961_RS08565.
- Adenosine + phosphate <=> Adenine + alpha-D-Ribose 1-phosphate in the cytosol. Purine-Nucleoside Phosphorylase (Adenosine) (EC 2.4.2.1), encoded by F961_RS08565.
- H2O + IMP + NAD+ => H+ + NADH + Xanthosine 5-phosphate in the cytosol. IMP Dehydrogenase (EC 1.1.1.205), encoded by 1217647.3.2951_19.peg.
- ATP + L-glutamine + H2O + Xanthosine 5-phosphate => AMP + L-glutamate + GMP + 2 H+ + Diphosphate in the cytosol. GMP Synthase (EC 6.3.5.2), encoded by 1217647.3.3561_17.peg.
- ATP + GMP <=> ADP + GDP in the cytosol. Guanylate Kinase (GMP:ATP) (EC 2.7.4.8), encoded by F961_RS07250.
- dATP + GMP <=> dADP + GDP in the cytosol. guanylate kinase (GMPdATP) (EC 2.7.4.8), encoded by F961_RS07250.
- AMP + dATP <=> ADP + dADP in the cytosol. adenylate kinase (dATP), encoded by 1217647.3.2047_17.peg.
- ATP + dADP <=> ADP + dATP in the cytosol. Nucleoside-Diphosphate Kinase (ATP:dADP) (EC 2.7.4.6), encoded by F961_RS19910.
- ATP + dAMP(2-) <=> ADP + dADP in the cytosol. ATP:AMP Phosphotransferase Ec:2.7.4.11, encoded by F961_RS17225.
- GMP + H2O => Guanosine + phosphate in the cytosol. 5-Nucleotidase (GMP) (EC 3.1.3.5), encoded by F961_RS13410.
- H2O + Xanthosine 5-phosphate => phosphate + xanthosine in the cytosol. 5-Nucleotidase (XMP) (EC 3.1.3.5), encoded by F961_RS13410.
- ATP + GDP <=> ADP + GTP in the cytosol. Nucleoside-Diphosphate Kinase (ATP:GDP) (EC 2.7.4.6), encoded by F961_RS19910.
- dAMP(2-) + H2O => 2-deoxyadenosine + phosphate in the cytosol. 5-Nucleotidase (dAMP) (EC 3.1.3.5, 3.1.3.89), encoded by F961_RS13410.
- 2-deoxyadenosine + H2O + H+ => Deoxyinosine + Ammonium in the cytosol. Deoxyadenosine Deaminase (EC 3.5.4.4), encoded by F961_RS16535 or F961_RS18770.
- AMP + H2O => Adenosine + phosphate in the cytosol. 5-Nucleotidase (AMP) (EC 3.1.3.5), encoded by F961_RS13410.
- dGMP + H2O => Deoxyguanosine + phosphate in the cytosol. 5-Nucleotidase (dGMP) (EC 3.1.3.5, 3.1.3.89), encoded by F961_RS13410.
- H2O + Guanosine 3,5-bis(diphosphate) => GDP + Diphosphate in the cytosol. guanosine-3,5-bis(diphosphate) 3-diphosphatase (EC 3.1.7.2), encoded by F961_RS19445 or F961_RS07260.
- ADP + Reduced thioredoxin => dADP + H2O + Oxidized thioredoxin in the cytosol. Ribonucleoside-Diphosphate Reductase (ADP) (EC 1.17.4.1), encoded by F961_RS18660 or F961_RS18650.
- GDP + Reduced thioredoxin => dGDP + H2O + Oxidized thioredoxin in the cytosol. Ribonucleoside-Diphosphate Reductase (GDP) (EC 1.17.4.1), encoded by F961_RS18660 or F961_RS18650.
- Reduced thioredoxin + UDP => dUDP + H2O + Oxidized thioredoxin in the cytosol. Ribonucleoside-Diphosphate Reductase (UDP) (EC 1.17.4.1), encoded by F961_RS18660 or F961_RS18650.
- ATP + H+ + sulfate => 5-adenylyl sulfate(2-) + Diphosphate in the cytosol. Sulfate Adenylyltransferase (EC 2.7.7.4), encoded by 1217647.3.2069_9.peg or 1217647.3.2070_10.peg.
- 5-adenylyl sulfate(2-) + ATP => ADP + H+ + Phosphoadenosine phosphosulfate in the cytosol. Adenylyl-Sulfate Kinase (EC 2.7.1.25), encoded by 1217647.3.2069_9.peg.
- dUMP + 5,10-Methylenetetrahydrofolate => 7,8-Dihydrofolate + dTMP in the cytosol. Thymidylate Synthase (EC 2.1.1.45), encoded by 1217647.3.2633_20.peg.
- ATP + dTMP => ADP + dTDP in the cytosol. DTMP Kinase (EC 2.7.4.12, 2.7.4.13, 2.7.4.9), encoded by F961_RS09455.
- AMP + dTTP <=> ADP + dTDP in the cytosol. adenylate kinase (dTTP), encoded by 1217647.3.2047_17.peg.
- ATP + dTDP <=> ADP + dTTP in the cytosol. Nucleoside-Diphosphate Kinase (ATP:dTDP) (EC 2.7.4.6), encoded by F961_RS19910.
- ATP + UMP <=> ADP + UDP in the cytosol. UMP Kinase (EC 2.7.4.14, 2.7.4.22, 2.7.4.4), no gene assigned.
- Cytidine + ITP(3-) => CMP + H+ + IDP(3-) in the cytosol. ITPcytidine 5-phosphotransferase (EC 2.7.4.14), encoded by F961_RS14285.
- ATP + IDP(3-) <=> ADP + ITP(3-) in the cytosol. Nucleoside-Diphosphate Kinase (ATP:IDP) (EC 2.7.4.6), encoded by F961_RS19910.

Genes: 1217647.3.2047_17.peg, F961_RS17225, F961_RS14120, F961_RS09745, F961_RS21195, 1217647.3.2069_9.peg, 1217647.3.1842.peg, F961_RS04950, F961_RS14170, F961_RS12765, F961_RS14285, F961_RS16535, F961_RS18770, F961_RS18450, F961_RS07250, F961_RS09455, F961_RS08565, 1217647.3.3561_17.peg, F961_RS10230, F961_RS10225, 1217647.3.2951_19.peg, F961_RS19910, 1217647.3.2592_16.peg, F961_RS13410, F961_RS19445, F961_RS07260, F961_RS18660, F961_RS18650, 1217647.3.2070_10.peg, 1217647.3.2633_20.peg